Lactobacillus salivarius strain KLW005 (Tjmoutinho/Lactobacillus): Taurine and hypotaurine metabolism
Organism: Ligilactobacillus salivarius
3 reactions and 5 genes.
The model file names no subsystems; reactions are grouped by the subsystem or pathway that their identifiers have in BiGG, VMH, KEGG or MetaCyc, so a group may be only a fragment of its pathway.

reaction | equation | compartment | EC | gene rule | PMID
rxn00225_c: ATP:acetate phosphotransferase | ATP + Acetate ⇌ ADP + Acetylphosphate | cytosol | 2.7.2.1, 2.7.2.15 | 1624_.SBML_DOT__peg_._1470 or 1624_.SBML_DOT__peg_._1753 | -
rxn00173_c: acetyl-CoA:phosphate acetyltransferase | Phosphate + Acetyl-CoA ⇌ CoA + Acetylphosphate | cytosol | 2.3.1.8 | 1624_.SBML_DOT__peg_._124 | -
rxn14301_c: L-arginine:taurine amidinotransferase | L-Arginine + Taurine ⇌ Ornithine + Taurocyamine | cytosol | 2.1.4.1 | 1624_.SBML_DOT__peg_._305 or 1624_.SBML_DOT__peg_._352 | -

Genes: 1624_.SBML_DOT__peg_._1470, 1624_.SBML_DOT__peg_._1753, 1624_.SBML_DOT__peg_._305, 1624_.SBML_DOT__peg_._352, 1624_.SBML_DOT__peg_._124